The Consensus Genome-Scale Metabolic Model of Yeast (hongzhonglu/digital_cell_course): Butanoate metabolism
Organism: Saccharomyces cerevisiae S288C
4 reactions and 5 genes.

1. (R,R)-butanediol dehydrogenase (r_0003), EC 1.1.1.4
   (R,R)-2,3-butanediol + NAD <-> (R)-acetoin + H+ + NADH  (cytoplasm)
   Genes: BDH1

2. acetaldehyde condensation (r_0095), EC 4.1.1.-, 4.1.1.1, 4.1.1.43, 4.1.1.74
   2 acetaldehyde -> (R)-acetoin  (cytoplasm)
   Genes: PDC6 or PDC1 or PDC5
   Evidence: PMID 12902239

3. Acetoacetate:CoA ligase (AMP-forming) (r_4396), EC 6.2.1.16
   ATP + CoA + acetoacetate -> acetoacetyl-CoA + AMP + diphosphate  (cytoplasm)
   Note: added after the Biolog update (PR #149); rhea:16117;acetoacetate_C Source

4. meso-2,3-butanediol dehydrogenase (r_4763), EC 1.1.1.-
   NAD + meso-2,3-butanediol <-> H+ + NADH + acetoin  (cytoplasm)
   Genes: BDH2 or BDH1
   Note: New rxns from databases curation (PR #304)